# Cardiolipin Biosynthesis CL(18:0/16:0/18:0/20:4(5Z,8Z,11Z,14Z)) (SMP0069387, PW070400)

Organism: Mus musculus
Category: Metabolic

## Reactions and transport
1. NADH + Dihydroxyacetone phosphate + Hydrogen Ion => NAD + Glycerol 3-phosphate; catalyst: Glycerol-3-phosphate dehydrogenase [NAD(+)], cytoplasmic (Gpd1)
2. Stearoyl-CoA + Glycerol 3-phosphate => Coenzyme A + LPA(18:0/0:0); catalyst: Glycerol-3-phosphate acyltransferase 1, mitochondrial (Gpam)
3. LPA(18:0/0:0) + Palmityl-CoA => Coenzyme A + PA(18:0/16:0); catalyst: 1-acyl-sn-glycerol-3-phosphate acyltransferase epsilon (Agpat5)
4. Transport: PA(18:0/16:0) [Mitochondrial Outer Membrane] => PA(18:0/16:0) [Mitochondrial Inner Membrane]
5. Cytidine triphosphate + PA(18:0/16:0) => Pyrophosphate + CDP-DG(18:0/16:0); catalyst: Phosphatidate cytidylyltransferase 2 (Cds2); EC 2.7.7.41
6. CDP-DG(18:0/16:0) + Glycerol 3-phosphate => Cytidine monophosphate + PGP(18:0/16:0); catalyst: CDP-diacylglycerol--glycerol-3-phosphate 3-phosphatidyltransferase, mitochondrial (Pgs1); EC 2.7.8.5
7. Water + PGP(18:0/16:0) => PG(18:0/16:0) + Phosphate; catalyst: Phosphatidylglycerophosphatase and protein-tyrosine phosphatase 1 (Ptpmt1)
8. CDP-DG(18:0/20:4(5Z,8Z,11Z,14Z)) + PG(18:0/16:0) => Cytidine monophosphate + CL(18:0/16:0/18:0/20:4(5Z,8Z,11Z,14Z)); catalyst: Cardiolipin synthase (CMP-forming) (Crls1)

## Linked pathways
Glycolysis via Dihydroxyacetone phosphate

## Proteins
Glycerol-3-phosphate acyltransferase 1, mitochondrial (Gpam, Q61586); Phosphatidylglycerophosphatase and protein-tyrosine phosphatase 1 (Ptpmt1, Q66GT5); CDP-diacylglycerol--glycerol-3-phosphate 3-phosphatidyltransferase, mitochondrial (Pgs1, Q8BHF7); Phosphatidate cytidylyltransferase 2 (Cds2, Q99L43); 1-acyl-sn-glycerol-3-phosphate acyltransferase epsilon (Agpat5, Q9D1E8); Cardiolipin synthase (CMP-forming) (Crls1, Q80ZM8); Glycerol-3-phosphate dehydrogenase [NAD(+)], cytoplasmic (Gpd1, P13707)

## Metabolites
CDP-DG(18:0/16:0); CDP-DG(18:0/20:4(5Z,8Z,11Z,14Z)); CL(18:0/16:0/18:0/20:4(5Z,8Z,11Z,14Z)); Coenzyme A; Cytidine monophosphate; Cytidine triphosphate; Dihydroxyacetone phosphate; Glycerol 3-phosphate; Hydrogen Ion; LPA(18:0/0:0); NAD; NADH; PA(18:0/16:0); PG(18:0/16:0); PGP(18:0/16:0); Palmityl-CoA; Phosphate; Pyrophosphate; Stearoyl-CoA; Water

## Description
Cardiolipin (CL) is an important component of the inner mitochondrial membrane where it constitutes about 20% of the total lipid composition. It is essential for the optimal function of numerous enzymes that are involved in mitochondrial energy metabolism (Wikipedia). Cardiolipin biosynthesis occurs mainly in the mitochondria, but there also exists an alternative synthesis route for CDP-diacylglycerol that takes place in the endoplasmic reticulum. This second route may supplement this pathway. All membrane-localized enzymes are coloured dark green in the image. First, dihydroxyacetone phosphate (or glycerone phosphate) from glycolysis is used by the cytosolic enzyme glycerol-3-phosphate dehydrogenase [NAD(+)] to synthesize sn-glycerol 3-phosphate. Second, the mitochondrial outer membrane enzyme glycerol-3-phosphate acyltransferase esterifies an acyl-group to the sn-1 position of sn-glycerol 3-phosphate to form 1-acyl-sn-glycerol 3-phosphate (lysophosphatidic acid or LPA). Third, the enzyme 1-acyl-sn-glycerol-3-phosphate acyltransferase converts LPA into phosphatidic acid (PA or 1,2-diacyl-sn-glycerol 3-phosphate) by esterifying an acyl-group to the sn-2 position of the glycerol backbone. PA is then transferred to the inner mitochondrial membrane to continue cardiolipin synthesis. Fourth, magnesium-dependent phosphatidate cytidylyltransferase catalyzes the conversion of PA into CDP-diacylglycerol. Fifth, CDP-diacylglycerol--glycerol-3-phosphate 3-phosphatidyltransferase synthesizes phosphatidylglycerophosphate (PGP). Sixth, phosphatidylglycerophosphatase and protein-tyrosine phosphatase dephosphorylates PGP to form phosphatidylglycerol (PG). Last, cardiolipin synthase catalyzes the synthesis of cardiolipin by transferring a phosphatidyl group from a second CDP-diacylglycerol to PG. It requires a divalent metal cation cofactor.